# Biosynthesis of nucleotide sugars - Ornithodoros turicata (relapsing fever tick)
KEGG pathway oti01250
Organism: Ornithodoros turicata (relapsing fever tick) (Eukaryotes > Animals > other Arthropods > Chelicerates)
Genes are placed on KEGG's reference pathway by orthology. The organism may not use every step.
Only part of this genome's gene assignments is listed here.
Class: Pathway map

GDP-L-Fuc biosynthesis, GDP-Man => GDP-L-Fuc (module M01016, complete in this genome)
1. GDP-mannose => GDP-4-dehydro-6-deoxy-D-mannose. GDP-mannose <=> GDP-4-dehydro-6-deoxy-D-mannose + H2O (R00888, EC 4.2.1.47). Catalysed by GDPmannose 4,6-dehydratase: Gmd (135377667).
2. GDP-4-dehydro-6-deoxy-D-mannose => GDP-L-fucose. GDP-L-fucose + NADP+ <=> GDP-4-dehydro-6-deoxy-D-mannose + NADPH + H+ (R05692, EC 1.1.1.271). Catalysed by GDP-L-fucose synthase: Gmer (135401536).

Further reactions
D-Fructose 6-phosphate => D-Glucosamine 6-phosphate. L-Glutamine + D-Fructose 6-phosphate <=> L-Glutamate + D-Glucosamine 6-phosphate (R00768, EC 2.6.1.16). Catalysed by glutamine---fructose-6-phosphate transaminase (isomerizing): 135368889.
D-Mannose 1-phosphate => GDP-mannose. GTP + D-Mannose 1-phosphate <=> Diphosphate + GDP-mannose (R00885, EC 2.7.7.13). Catalysed by mannose-1-phosphate guanylyltransferase: Gmppb (135399061).
UDP-glucose => UDP-glucuronate. UDP-glucose + H2O + 2 NAD+ <=> UDP-glucuronate + 2 NADH + 2 H+ (R00286, EC 1.1.1.22). Catalysed by UDPglucose 6-dehydrogenase: sgl (135394691).
alpha-D-Glucose 6-phosphate <=> D-Fructose 6-phosphate (R13199, EC 5.3.1.9). Catalysed by glucose-6-phosphate isomerase: Pgi (135377967).

Modules complete in this genome
GDP-L-Fuc biosynthesis, GDP-Man => GDP-L-Fuc (M01016)
